Nucleotide salvage pathway in Bacillus mojavensis RO H 1
Subsystem of AGORA2 Bacillus mojavensis RO H 1, a genome-scale metabolic model of Bacillus mojavensis RO H 1, version 2.01. It holds 4 reactions and 4 genes.

1. Adenine Phosphoribosyltransferase, EC 2.4.2.7, 2.4.2.8
   Adenine + 5-Phospho-alpha-D-ribose 1-diphosphate -> AMP + Diphosphate  (cytosol)
   Genes: g.206745.CDS.3335
   Rhea 16612; KEGG R00190; MetaNetX MNXR95482

2. Guanine Phosphoribosyltransferase, EC 2.4.2.22, 2.4.2.7, 2.4.2.8
   Guanine + 5-Phospho-alpha-D-ribose 1-diphosphate -> GMP + Diphosphate  (cytosol)
   Genes: g.206745.CDS.849
   Rhea 25427; KEGG R01229; MetaNetX MNXR100409

3. Hypoxanthine Phosphoribosyltransferase (Hypoxanthine), EC 2.4.2.8
   Hypoxanthine + 5-Phospho-alpha-D-ribose 1-diphosphate -> IMP + Diphosphate  (cytosol)
   Genes: g.206745.CDS.849
   Rhea 17976; KEGG R01132; MetaNetX MNXR100752

4. uracil phosphoribosyltransferase, EC 2.4.2.9
   5-Phospho-alpha-D-ribose 1-diphosphate + uracil -> Diphosphate + UMP  (cytosol)
   Genes: (g.206745.CDS.2600 or g.206745.CDS.1072) and g.206745.CDS.1072
   KEGG R00966; MetaNetX MNXR105142